Riboflavin metabolism in Limosilactobacillus fermentum
Subsystem of Lactobacillus fermentum strain S6 (Tjmoutinho/Lactobacillus), a genome-scale metabolic model of Limosilactobacillus fermentum. It holds 8 reactions and 7 genes.
The model file names no subsystems; reactions are grouped by the subsystem or pathway that their identifiers have in BiGG, VMH, KEGG or MetaCyc, so a group may be only a fragment of its pathway.

1. D-ribulose 5-phosphate formate-lyase (L-3,4-dihydroxybutan-2-one 4-phosphate-forming), EC 4.1.99.12
   D-Ribulose5-phosphate -> Formate + H+ + 3-4-dihydroxy-2-butanone4-phosphate  (cytosol)
   Genes: (1613_._134_._peg_._1018 or 1613_._134_._peg_._725) and 1613_._134_._peg_._1018

2. 5-amino-6-(D-ribitylamino)uracil butanedionetransferase, EC 2.5.1.78
   4--1-D-Ribitylamino-5-aminouracil + 3-4-dihydroxy-2-butanone4-phosphate <-> 2 H2O + Phosphate + H+ + 6-7-Dimethyl-8--1-D-ribityllumazine  (cytosol)
   Genes: 1613_._134_._peg_._1019

3. 6,7-Dimethyl-8-(1-D-ribityl)lumazine:6,7-dimethyl-8-(1-D-ribityl)lumazine 2,3-butanediyltransferase, EC 2.5.1.9
   H+ + 2 6-7-Dimethyl-8--1-D-ribityllumazine -> Riboflavin + 4--1-D-Ribitylamino-5-aminouracil  (cytosol)
   Genes: 1613_._134_._peg_._1017

4. ATP:riboflavin 5'-phosphotransferase, EC 2.7.1.26
   ATP + Riboflavin <-> ADP + FMN + H+  (cytosol)
   Genes: 1613_._134_._peg_._108 and 1613_._134_._peg_._108

5. ATP:FMN adenylyltransferase, EC 2.7.7.2
   ATP + FMN -> PPi + FAD  (cytosol)
   Genes: 1613_._134_._peg_._108 and 1613_._134_._peg_._108

6. GTP 7,8-8,9-dihydrolase (diphosphate-forming), EC 3.5.4.25
   3 H2O + GTP -> PPi + Formate + 3 H+ + 2,5-Diamino-6-(5'-phosphoribosylamino)-4-pyrimidineone  (cytosol)
   Genes: 1613_._134_._peg_._1018

7. 2,5-Diamino-6-hydroxy-4-(5-phosphoribosylamino)-pyrimidine 2-aminohydrolase, EC 3.5.4.26
   H2O + H+ + 2,5-Diamino-6-(5'-phosphoribosylamino)-4-pyrimidineone -> NH3 + 5-Amino-6--5-phosphoribosylaminouracil  (cytosol)
   Genes: (1613_._134_._peg_._1016 and 1613_._134_._peg_._1016) or 1613_._134_._peg_._856

8. 5-amino-6-(5-phosphoribitylamino)uracil:NADP+ 1'-oxidoreductase, EC 1.1.1.193
   NADP + 5-Amino-6--5-phosphoribitylaminouracil <-> NADPH + H+ + 5-Amino-6--5-phosphoribosylaminouracil  (cytosol)
   Genes: 1613_._134_._peg_._1016 or 1613_._134_._peg_._1016

Genes: 1613_._134_._peg_._1018, 1613_._134_._peg_._725, 1613_._134_._peg_._108, 1613_._134_._peg_._1019, 1613_._134_._peg_._1017, 1613_._134_._peg_._1016, 1613_._134_._peg_._856